One subsystem of Path2Models BMID000000141181, a genome-scale metabolic model of Corynebacterium diphtheriae (strain ATCC 700971 / NCTC 13129 / Biotype gravis): 23 reactions and 33 genes.
The model assigns no subsystems; reactions are grouped by the KEGG pathway of their KEGG reaction, so a group may be only a fragment of its pathway. Arrows are two-way because the pipeline did not curate directions.

1. isocitrate hydro-lyase (cis-aconitate-forming), EC 4.2.1.3
   H2O + cis-aconitate(3-) <=> isocitrate(3-)  (intracellular)
   Genes: DIP1283

2. Isocitrate:NADP+ oxidoreductase (decarboxylating), EC 1.1.1.42
   CO(2) + 2-oxoglutarate + NADPH <=> NADP(+) + isocitrate(3-)  (intracellular)
   Genes: DIP0631

3. 5,10-methylenetetrahydrofolate:NADP+ oxidoreductase, EC 1.5.1.5
   (6R)-5,10-methylenetetrahydrofolate + NADP(+) <=> (6R)-5,10-methenyltetrahydrofolate + NADPH  (intracellular)
   Genes: DIP0620

4. 5,10-Methenyltetrahydrofolate 5-hydrolase (decyclizing), EC 3.5.4.9, 6.3.4.3
   H2O + (6R)-5,10-methenyltetrahydrofolate <=> H(+) + 10-formyltetrahydrofolate(2-)  (intracellular)
   Genes: DIP0620

5. Formate:tetrahydrofolate ligase (ADP-forming), EC 3.5.4.9, 6.3.4.3
   ATP + formate + (6S)-5,6,7,8-tetrahydrofolate <=> 10-formyltetrahydrofolate(2-) + ADP + phosphate  (intracellular)
   Genes: DIP1253 or DIP0838 or DIP0839 or DIP2057

6. citrate hydro-lyase (cis-aconitate-forming), EC 4.2.1.3, 4.2.1.4
   H2O + cis-aconitate(3-) <=> citrate  (intracellular)
   Genes: DIP1283

7. acetyl-CoA:oxaloacetate C-acetyltransferase [(pro-S)-carboxymethyl-forming, ADP-phosphorylating], EC 2.3.3.8, 4.1.3.6
   CoA + citrate + ATP <=> acetyl-CoA(4-) + oxaloacetate + ADP + phosphate  (intracellular)
   Genes: DIP0785 or DIP0845

8. acetyl-CoA:phosphate acetyltransferase, EC 2.3.1.8
   CoA + acetyl phosphate(2-) <=> acetyl-CoA(4-) + phosphate  (intracellular)
   Genes: DIP2055

9. Acetyl-CoA:carbon-dioxide ligase (ADP-forming), EC 6.4.1.2
   H(+) + malonyl-CoA(5-) + ADP + phosphate <=> acetyl-CoA(4-) + ATP + bicarbonate  (intracellular)
   Genes: DIP0787 or DIP0649

10. Pyruvate:carbon-dioxide ligase (ADP-forming), EC 6.4.1.1
   pyruvate + ATP + bicarbonate <=> H(+) + oxaloacetate + ADP + phosphate  (intracellular)
   Genes: DIP0646 or DIP0739

11. (S)-malate:NAD+ oxidoreductase, EC 1.1.1.299, 1.1.1.37, 1.1.1.38
   H(+) + NADH(2-) + oxaloacetate <=> NAD(+) + (S)-malate  (intracellular)
   Genes: DIP1787

12. (S)-malate hydro-lyase (fumarate-forming), EC 4.2.1.2
   H2O + fumarate(2-) <=> (S)-malate  (intracellular)
   Genes: DIP0938

13. 5-methyltetrahydrofolate:NAD+ oxidoreductase, EC 1.5.1.20
   H(+) + NADH(2-) + (6R)-5,10-methylenetetrahydrofolate <=> 5-methyltetrahydrofolate(2-) + NAD(+)  (intracellular)
   Genes: DIP1611

14. phosphate:oxaloacetate carboxy-lyase (adding phosphate;phosphoenolpyruvate-forming), EC 4.1.1.31
   H(+) + oxaloacetate + phosphate <=> CO(2) + H2O + phosphoenolpyruvate  (intracellular)
   Genes: DIP1122 or DIP2180

15. pyruvate:ferredoxin 2-oxidoreductase (CoA-acetylating), EC 1.2.7.-, 1.2.7.1
   H(+) + CO(2) + reduced ferredoxin + acetyl-CoA(4-) <=> CoA + oxidized ferredoxin + pyruvate  (intracellular)
   Genes: DIP0368 or DIP0645 or DIP1687

16. 2-oxoglutarate:ferredoxin oxidoreductase (decarboxylating), EC 1.2.7.3
   2 H(+) + CO(2) + 2 reduced ferredoxin + succinyl-CoA(5-) <=> CoA + 2 oxidized ferredoxin + 2-oxoglutarate  (intracellular)
   Genes: DIP0368 or DIP0645 or DIP1002 or DIP1639

17. ATP:pyruvate,water phosphotransferase, EC 2.7.9.2
   H2O + pyruvate + ATP <=> 2 H(+) + AMP + phosphoenolpyruvate + phosphate  (intracellular)
   Genes: DIP1553

18. Propanoyl-CoA:carbon-dioxide ligase (ADP-forming), EC 6.4.1.3
   H(+) + (S)-methylmalonyl-CoA(5-) + ADP + phosphate <=> ATP + bicarbonate + propionyl-CoA(4-)  (intracellular)
   Genes: DIP0658

19. (S)-3-Hydroxybutanoyl-CoA hydro-lyase, EC 4.2.1.-, 4.2.1.116, 4.2.1.17, 4.2.1.55
   H2O + crotonoyl-CoA(4-) <=> (S)-3-hydroxybutanoyl-CoA(4-)  (intracellular)
   Genes: DIP0789

20. (R)-Methylmalonyl-CoA CoA-carbonylmutase, EC 5.4.99.2
   succinyl-CoA(5-) <=> (R)-methylmalonyl-CoA(5-)  (intracellular)
   Genes: DIP1272 or DIP1273

21. 3-Hydroxypropionyl-CoA hydro-lyase, EC 4.2.1.116, 4.2.1.17
   H2O + acryloyl-CoA(4-) <=> 3-hydroxypropanoyl-CoA(4-)  (intracellular)
   Genes: DIP0789

22. ATP:acetate phosphotransferase, EC 2.7.2.1, 2.7.2.15
   acetyl phosphate(2-) + ADP <=> acetate + ATP  (intracellular)
   Genes: DIP2054

23. Succinate:(acceptor) oxidoreductase, EC 1.3.5.1, 1.3.99.1
   H(+) + succinate(2-) + FAD <=> H(+) + FADH2 + fumarate(2-)  (intracellular)
   Genes: DIP0370 or DIP0371 or DIP0372

Genes: DIP0938, DIP1283, DIP1787, DIP0646, DIP0739, DIP0789, DIP1272, DIP1273, DIP0658, DIP2055, DIP2054, DIP0631, DIP1122, DIP2180, DIP0787, DIP0649, DIP0370, DIP0371, DIP0372, DIP1611, DIP0620, DIP1253, DIP0838, DIP0839, DIP2057, DIP0368, DIP0645, DIP1687, DIP0785, DIP0845, DIP1553, DIP1002, DIP1639

Subsystem: Carbon fixation pathways in prokaryotes